Pathway: Glycerolipid metabolism - Geobacillus sp. GHH01
KEGG pathway ggh00561
Organism: Geobacillus sp. GHH01 (Prokaryotes > Bacteria > Bacilli > Geobacillus)
The steps and any description are KEGG's general ones. This genome's genes are matched to them by orthology.
Class: Metabolism > Lipid metabolism

## Acylglycerol degradation (module M00098, partly present)
Step 1: Triacylglycerol => 1,2-Diacyl-sn-glycerol. Triacylglycerol + H2O <=> 1,2-Diacyl-sn-glycerol + Fatty acid (R02250, EC 3.1.1.3). Catalysed by triacylglycerol lipase: GHH_c20500.
Step 2: 1,2-Diacyl-sn-glycerol => 1-Acylglycerol. 1,2-Diacyl-sn-glycerol + H2O <=> 1-Acylglycerol + Fatty acid (R02687, EC 3.1.1.3). Catalysed by triacylglycerol lipase: GHH_c20500.
Step 3: 1-Acylglycerol => Glycerol. Reaction R01351. No gene is listed for this step.

## Further reactions
- 1-Acyl-sn-glycerol 3-phosphate => Phosphatidate. Phosphatidate + CoA <=> 1-Acyl-sn-glycerol 3-phosphate + Acyl-CoA (R02241, EC 2.3.1.51). Catalysed by 1-acyl-sn-glycerol-3-phosphate acyltransferase: GHH_c23150.
- Glycerol => sn-Glycerol 3-phosphate. ATP + Glycerol <=> ADP + sn-Glycerol 3-phosphate (R00847, EC 2.7.1.30). Catalysed by glycerol kinase: glpK (GHH_c12800).
- Acyl phosphate + sn-Glycerol 3-phosphate => 1-Acyl-sn-glycerol 3-phosphate. Acyl phosphate + sn-Glycerol 3-phosphate <=> 1-Acyl-sn-glycerol 3-phosphate + Orthophosphate (R12241, EC 2.3.1.275). Catalysed by acyl phosphate:glycerol-3-phosphate acyltransferase: plsY (GHH_c18090).
- 1,2-Diacyl-sn-glycerol => Phosphatidate. ATP + 1,2-Diacyl-sn-glycerol <=> ADP + Phosphatidate (R02240, EC 2.7.1.107). Catalysed by diacylglycerol kinase (ATP): dagK (GHH_c03660).
- 1,2-Diacyl-sn-glycerol => 3-D-Glucosyl-1,2-diacylglycerol. UDP-glucose + 1,2-Diacyl-sn-glycerol <=> UDP + 3-D-Glucosyl-1,2-diacylglycerol (R02689, EC 2.4.1.315). Catalysed by processive 1,2-diacylglycerol beta-glucosyltransferase: GHH_c02430.
- 3-D-Glucosyl-1,2-diacylglycerol => Diglucosyldiacylglycerol. 3-D-Glucosyl-1,2-diacylglycerol + UDP-glucose <=> Diglucosyldiacylglycerol + UDP (R04377, EC 2.4.1.315). Catalysed by processive 1,2-diacylglycerol beta-glucosyltransferase: GHH_c02430.
- Diglucosyldiacylglycerol => Glycerophosphoglycoglycerolipid. Phosphatidylglycerol + Diglucosyldiacylglycerol <=> 1,2-Diacyl-sn-glycerol + Glycerophosphoglycoglycerolipid (R05081, EC 2.7.8.20). Catalysed by lipoteichoic acid synthase: ltaS (GHH_c02320).
- 1,2-Diacyl-sn-glycerol => 1,2-Diacyl-3-alpha-D-glucosyl-sn-glycerol. UDP-glucose + 1,2-Diacyl-sn-glycerol <=> UDP + 1,2-Diacyl-3-alpha-D-glucosyl-sn-glycerol (R10850, EC 2.4.1.337). Catalysed by 1,2-diacylglycerol 3-alpha-glucosyltransferase: GHH_c32020.
- alpha-Kojibiosyldiacylglycerol => Glycerophosphoglycoglycerolipid. Phosphatidylglycerol + alpha-Kojibiosyldiacylglycerol <=> 1,2-Diacyl-sn-glycerol + Glycerophosphoglycoglycerolipid (R10849, EC 2.7.8.20). Catalysed by lipoteichoic acid synthase: ltaS.
- D-Glyceraldehyde <=> D-Glycerate. D-Glyceraldehyde + NAD+ + H2O <=> D-Glycerate + NADH + H+ (R01752, EC 1.2.1.3). Catalysed by aldehyde dehydrogenase (NAD+): aldY (GHH_c14930), gbsA2 (GHH_c20800).
- D-Glycerate => 2-Phospho-D-glycerate. D-Glycerate + ATP <=> 2-Phospho-D-glycerate + ADP (R08572, EC 2.7.1.165). Catalysed by glycerate 2-kinase: glxK (GHH_c35550).
- Glycerol <=> D-Glyceraldehyde. Glycerol + NADP+ <=> D-Glyceraldehyde + NADPH + H+ (R01041, EC 1.1.1.2). Catalysed by alcohol dehydrogenase (NADP+): adhA (GHH_c02040).
- Acyl-[acyl-carrier protein] => Acyl phosphate. Acyl-[acyl-carrier protein] + Orthophosphate <=> Acyl phosphate + Acyl-carrier protein (R12240, EC 2.3.1.274). Catalysed by phosphate acyltransferase: plsX (GHH_c11130).
